Oxidative Phosphorylation in an organism or community that the file does not name
Subsystem of Ecoli_WT_BlockedRemoved (lasillje/MSC-Thermo), a genome-scale metabolic model of an organism or community that the file does not name. It holds 30 reactions.
The model file names no subsystems; reactions are grouped by the subsystem or pathway that their identifiers have in BiGG, VMH, KEGG or MetaCyc, so a group may be only a fragment of its pathway.

- Glycerol 3-phosphate + Ubiquinone-8 ⇌ Dihydroxyacetone phosphate + Ubiquinol-8 in the cytosol. Glycerol-3-phosphate dehydrogenase (ubiquinone-8), no gene assigned.
- Glycerol 3-phosphate + Menaquinone 8 ⇌ Dihydroxyacetone phosphate + Menaquinol 8 in the cytosol. Glycerol-3-phosphate dehydrogenase (menaquinone-8), no gene assigned.
- 2-Demethylmenaquinone 8 + Glycerol 3-phosphate ⇌ 2-Demethylmenaquinol 8 + Dihydroxyacetone phosphate + 0.108272 H+ in the cytosol. Glycerol-3-phosphate dehydrogenase (demethylmenaquinone-8) (EC 1.1.99.5), no gene assigned.
- 2-Demethylmenaquinol 8 + Dimethyl sulfoxide + 0.108272 H+ ⇌ 2-Demethylmenaquinone 8 + Dimethyl sulfide + H2O in the cytosol. Dimethyl sulfoxide reductase (Demethylmenaquinol 8), no gene assigned.
- 2-Demethylmenaquinone 8 + NADH + 0.891728 H+ ⇌ 2-Demethylmenaquinol 8 + NAD+ in the cytosol. NADH dehydrogenase (demethylmenaquinone-8 & 0 protons), no gene assigned.
- 2-Demethylmenaquinol 8 + Trimethylamine N-oxide + 1.10827 H+ ⇌ 2-Demethylmenaquinone 8 + H2O + Trimethylamine in the cytosol. Trimethylamine N-oxide reductase (demethylmenaquinol 8), no gene assigned.
- 2-Demethylmenaquinol 8 [cytosol] + Dimethyl sulfoxide [extracellular space] + 8 H+ [extracellular space] ⇌ 2-Demethylmenaquinone 8 [cytosol] + Dimethyl sulfide [extracellular space] + H2O [extracellular space] + 7.89173 H+ [cytosol]. Dimethyl sulfoxide reductase (Demethylmenaquinol 8), no gene assigned.
- 2-Demethylmenaquinone 8 [cytosol] + Hydrogen [extracellular space] + 1.89173 H+ [cytosol] + 2 charge [cytosol] ⇌ 2-Demethylmenaquinol 8 [cytosol] + 2 H+ [extracellular space] + 2 charge [extracellular space]. Hydrogenase (Demethylmenaquinone-8: 2 protons) (EC 1.18.99.1), no gene assigned.
- 2-Demethylmenaquinone 8 [cytosol] + NADH [cytosol] + 2.39173 H+ [cytosol] + 1.5 charge [cytosol] ⇌ 2-Demethylmenaquinol 8 [cytosol] + NAD+ [cytosol] + 1.5 H+ [extracellular space] + 1.5 charge [extracellular space]. NADH dehydrogenase (demethylmenaquinone-8 & 2.8 protons) (EC 1.6.5.3), no gene assigned.
- 2-Demethylmenaquinol 8 [cytosol] + Trimethylamine N-oxide [extracellular space] + 12 H+ [extracellular space] ⇌ 2-Demethylmenaquinone 8 [cytosol] + H2O [extracellular space] + Trimethylamine [extracellular space] + 10.8917 H+ [cytosol]. Trimethylamine N-oxide reductase (demethylmenaquinol 8), no gene assigned.
- Menaquinol 8 [cytosol] + Trimethylamine N-oxide [extracellular space] + 12 H+ [extracellular space] ⇌ H2O [extracellular space] + Menaquinone 8 [cytosol] + Trimethylamine [extracellular space] + 11 H+ [cytosol]. Trimethylamine N-oxide reductase (menaquinol 8), no gene assigned.
- Dimethyl sulfoxide + Menaquinol 8 ⇌ Dimethyl sulfide + H2O + Menaquinone 8 in the cytosol. Dimethyl sulfoxide reductase (Menaquinol 8), no gene assigned.
- Menaquinone 8 + NADH + H+ ⇌ Menaquinol 8 + NAD+ in the cytosol. NADH dehydrogenase (menaquinone-8 & 0 protons), no gene assigned.
- Menaquinol 8 + Trimethylamine N-oxide + H+ ⇌ H2O + Menaquinone 8 + Trimethylamine in the cytosol. Trimethylamine N-oxide reductase (menaquinol 8), no gene assigned.
- Dimethyl sulfoxide [extracellular space] + Menaquinol 8 [cytosol] + 8 H+ [extracellular space] ⇌ Dimethyl sulfide [extracellular space] + H2O [extracellular space] + Menaquinone 8 [cytosol] + 8 H+ [cytosol]. Dimethyl sulfoxide reductase (Menaquinol 8), no gene assigned.
- Formate [extracellular space] + Menaquinone 8 [cytosol] + H2O [extracellular space] + 2 H+ [cytosol] + 2 charge [cytosol] ⇌ co2tot [extracellular space] + Menaquinol 8 [cytosol] + 2 H+ [extracellular space] + 2 charge [extracellular space]. Formate Dehydrogenase (menaquinone-8: 2 protons) (EC 1.2.2.1), no gene assigned.
- ADP C10H12N5O10P2 [cytosol] + Phosphate [cytosol] + 4 H+ [extracellular space] + 4 charge [extracellular space] ⇌ ATP C10H12N5O13P3 [cytosol] + H2O [cytosol] + 3 H+ [cytosol] + 4 charge [cytosol]. ATP synthase (four protons for one ATP) (EC 3.6.3.14), no gene assigned.
- 0.5 O2 [cytosol] + Ubiquinol-8 [cytosol] + 2 H+ [cytosol] + 2 charge [cytosol] ⇌ H2O [cytosol] + Ubiquinone-8 [cytosol] + 2 H+ [extracellular space] + 2 charge [extracellular space]. Cytochrome oxidase bd (ubiquinol-8: 2 protons), no gene assigned.
- 0.5 O2 [cytosol] + Ubiquinol-8 [cytosol] + 4 H+ [cytosol] + 4 charge [cytosol] ⇌ H2O [cytosol] + Ubiquinone-8 [cytosol] + 4 H+ [extracellular space] + 4 charge [extracellular space]. Cytochrome oxidase bo3 (ubiquinol-8: 2.5 protons), no gene assigned.
- Formate [extracellular space] + Ubiquinone-8 [cytosol] + H2O [extracellular space] + 2 H+ [cytosol] + 2 charge [cytosol] ⇌ co2tot [extracellular space] + Ubiquinol-8 [cytosol] + 2 H+ [extracellular space] + 2 charge [extracellular space]. Formate dehydrogenase (quinone-8: 2 protons) (EC 1.2.2.1), no gene assigned.
- Hydrogen [extracellular space] + Ubiquinone-8 [cytosol] + 2 H+ [cytosol] + 2 charge [cytosol] ⇌ Ubiquinol-8 [cytosol] + 2 H+ [extracellular space] + 2 charge [extracellular space]. Hydrogenase (ubiquinone-8: 2 protons), no gene assigned.
- Menaquinone 8 [cytosol] + NADH [cytosol] + 2.5 H+ [cytosol] + 1.5 charge [cytosol] ⇌ Menaquinol 8 [cytosol] + NAD+ [cytosol] + 1.5 H+ [extracellular space] + 1.5 charge [extracellular space]. NADH dehydrogenase (menaquinone-8 & 2 protons) (EC 1.6.5.3), no gene assigned.
- Nitrate [cytosol] + Ubiquinol-8 [cytosol] + 3 H+ [cytosol] + 2 charge [cytosol] ⇌ H2O [cytosol] + Nitrite [cytosol] + Ubiquinone-8 [cytosol] + 2 H+ [extracellular space] + 2 charge [extracellular space]. Nitrate reductase (Ubiquinol-8), no gene assigned.
- Menaquinol 8 [cytosol] + Nitrate [cytosol] + 3 H+ [cytosol] + 2 charge [cytosol] ⇌ H2O [cytosol] + Menaquinone 8 [cytosol] + Nitrite [cytosol] + 2 H+ [extracellular space] + 2 charge [extracellular space]. Nitrate reductase (Menaquinol-8), no gene assigned.
- NADH [cytosol] + NADP+ [cytosol] + H+ [extracellular space] + charge [extracellular space] ⇌ NAD+ [cytosol] + NADPH [cytosol] + H+ [cytosol] + charge [cytosol]. NAD(P) transhydrogenase (EC 1.6.1.1), no gene assigned.
- 3 NADH + Nitrite + 3.89206 H+ ⇌ 2 H2O + 3 NAD+ + Ammonia in the cytosol. Nitrite Reductase (NADH) (EC 1.7.1.15, 1.7.1.4), no gene assigned.
- NADH + Ubiquinone-8 + H+ ⇌ NAD+ + Ubiquinol-8 in the cytosol. NADH dehydrogenase (ubiquinone-8 ), no gene assigned.
- 2 H2O + Pyruvate + Ubiquinone-8 ⇌ Acetate + co2tot + Ubiquinol-8 + H+ in the cytosol. Pyruvate oxidase, no gene assigned.
- NADPH + Oxidized thioredoxin + 1.43719 H+ ⇌ NADP+ + Reduced thioredoxin in the cytosol. Thioredoxin reductase (NADPH) (EC 1.6.4.5, 1.8.1.9), no gene assigned.
- glc-D [extracellular space] + H2O [extracellular space] + Ubiquinone-8 [cytosol] + 9 H+ [extracellular space] ⇌ D-Gluconate [extracellular space] + Ubiquinol-8 [cytosol] + 10 H+ [cytosol]. Glucose dehydrogenase (ubiquinone-8 as acceptor), no gene assigned.